Sphingolipid metabolism in Clostridium paraputrificum (metagenomic species pangenome msp_0347)
Subsystem of Gut microbiome atlas model msp_0347, a genome-scale metabolic model of Clostridium paraputrificum (metagenomic species pangenome msp_0347). It holds 8 reactions.
The model file names no subsystems; reactions are grouped by the subsystem or pathway that their identifiers have in BiGG, VMH, KEGG or MetaCyc, so a group may be only a fragment of its pathway.

- NADPH + H+ + 3-Dehydrosphinganine → NADP + Sphinganine in the cytosol. Sphinganine:NADP+ 3-oxidoreductase (EC 1.1.1.102), no gene assigned.
- H2O + LacCer → beta D-Galactose + Glucocerebroside in the cytosol. beta-D-Galactosyl-1,4-beta-D-glucosylceramide galactohydrolase (EC 3.2.1.23), no gene assigned.
- H2O + Glucocerebroside → D-Glucose + Ceramide in the cytosol. D-Glucosyl-N-acylsphingosine glucohydrolase (EC 3.2.1.45), no gene assigned.
- H2O + GM4 → Neu5Ac + Cerebroside in the cytosol. Acylneuraminyl hydrolase (EC 3.2.1.18), no gene assigned.
- H2O + Cerebroside → Galactose + Ceramide in the cytosol. D-Galactosyl-N-acylsphingosine galactohydrolase (EC 3.2.1.46), no gene assigned.
- H2O + Cerebroside → Ceramide + beta D-Galactose in the cytosol. D-galactosyl-N-acylsphingosine galactohydrolase (EC 3.2.1.46), no gene assigned.
- H2O + LacCer → Galactose + Glucocerebroside in the cytosol. beta-D-Galactosyl-1,4-beta-D-glucosylceramide galactohydrolase (EC 3.2.1.23), no gene assigned.
- H2O + Digalactosylceramide → Galactose + Cerebroside in the cytosol. Digalactosylceramide galactohydrolase (EC 3.2.1.22), no gene assigned.